# Metabolic pathways - Cajanus cajan (pigeon pea) (part 3 of 13)
KEGG pathway ccaj01100
Organism: Cajanus cajan (pigeon pea) (Eukaryotes > Plants > Eudicots > Pea family)
Genes are placed on KEGG's reference pathway by orthology. The organism may not use every step.

## Photorespiration (module M00532, complete in this genome)
6. Glycine <=> L-Serine. 5,10-Methylenetetrahydrofolate + Glycine + H2O <=> Tetrahydrofolate + L-Serine (R00945, EC 2.1.2.1). Catalysed by glycine hydroxymethyltransferase: 109797011, SHM3 (109803507), 109803560, 109807918, 109808109, SHM1 (109818644), 109819146.
7. L-Serine + Glyoxylate <=> Hydroxypyruvate + Glycine (R00588, EC 2.6.1.45). Catalysed by alanine-glyoxylate transaminase / serine-glyoxylate transaminase / serine-pyruvate transaminase: AGT.
8. Hydroxypyruvate <=> D-Glycerate. D-Glycerate + NAD+ <=> Hydroxypyruvate + NADH + H+ (R01388, EC 1.1.1.29, 1.1.1.81). Catalysed by glycerate dehydrogenase: HPR (109796697); glyoxylate/hydroxypyruvate reductase: 109796136, 109798262, 109808564. Alternatively: D-Glycerate + NADP+ <=> Hydroxypyruvate + NADPH + H+ (R01392, EC 1.1.1.79, 1.1.1.81). Catalysed by glyoxylate/hydroxypyruvate reductase: 109796136, 109798262, 109808564; glyoxylate/succinic semialdehyde reductase: GLYR2 (109805841), 109808326.
9. D-Glycerate <=> 3-Phospho-D-glycerate. ATP + D-Glycerate <=> ADP + 3-Phospho-D-glycerate (R01514, EC 2.7.1.31). Catalysed by D-glycerate 3-kinase: 109805485.
10. From the product of step 7: Glycine <=> Ammonia. Glycine + Tetrahydrofolate + NAD+ <=> 5,10-Methylenetetrahydrofolate + Ammonia + CO2 + NADH + H+ (R01221, EC 1.4.1.27). Catalysed by glycine cleavage system P protein (glycine dehydrogenase): 109796115, 109811124; dihydrolipoyl dehydrogenase: 109793046, LPD1, 109811008; glycine cleavage system T protein (aminomethyltransferase): 109804187, 109808775; glycine cleavage system H protein: 109800868, 109805426, 109807757.

## Histidine biosynthesis, PRPP => histidine (module M00026, complete in this genome)
1. 5-Phospho-alpha-D-ribose 1-diphosphate <=> 1-(5-Phospho-D-ribosyl)-ATP. 1-(5-Phospho-D-ribosyl)-ATP + Diphosphate <=> ATP + 5-Phospho-alpha-D-ribose 1-diphosphate (R01071, EC 2.4.2.17). Catalysed by ATP phosphoribosyltransferase: 109804198.
2. 1-(5-Phospho-D-ribosyl)-ATP <=> Phosphoribosyl-AMP. 1-(5-Phospho-D-ribosyl)-ATP + H2O <=> Phosphoribosyl-AMP + Diphosphate (R04035, EC 3.6.1.31). Catalysed by phosphoribosyl-AMP cyclohydrolase / phosphoribosyl-ATP pyrophosphohydrolase: 109789639, 109794896, 109802925.
3. Phosphoribosyl-AMP <=> 5-(5-Phospho-D-ribosylaminoformimino)-1-(5-phosphoribosyl)-imidazole-4-carboxamide. Phosphoribosyl-AMP + H2O <=> 5-(5-Phospho-D-ribosylaminoformimino)-1-(5-phosphoribosyl)-imidazole-4-carboxamide (R04037, EC 3.5.4.19). Catalysed by phosphoribosyl-AMP cyclohydrolase / phosphoribosyl-ATP pyrophosphohydrolase: 109789639, 109794896, 109802925.
4. 5-(5-Phospho-D-ribosylaminoformimino)-1-(5-phosphoribosyl)-imidazole-4-carboxamide <=> N-(5'-Phospho-D-1'-ribulosylformimino)-5-amino-1-(5''-phospho-D-ribosyl)-4-imidazolecarboxamide (R04640, EC 5.3.1.16). Catalysed by phosphoribosylformimino-5-aminoimidazole carboxamide ribotide isomerase: APG10 (109807318).
5. N-(5'-Phospho-D-1'-ribulosylformimino)-5-amino-1-(5''-phospho-D-ribosyl)-4-imidazolecarboxamide <=> D-erythro-1-(Imidazol-4-yl)glycerol 3-phosphate. N-(5'-Phospho-D-1'-ribulosylformimino)-5-amino-1-(5''-phospho-D-ribosyl)-4-imidazolecarboxamide + L-Glutamine <=> D-erythro-1-(Imidazol-4-yl)glycerol 3-phosphate + 1-(5'-Phosphoribosyl)-5-amino-4-imidazolecarboxamide + L-Glutamate (R04558, EC 4.3.2.10). Catalysed by imidazole glycerol-phosphate synthase: AT-HF (109811300).
6. D-erythro-1-(Imidazol-4-yl)glycerol 3-phosphate <=> 3-(Imidazol-4-yl)-2-oxopropyl phosphate. D-erythro-1-(Imidazol-4-yl)glycerol 3-phosphate <=> 3-(Imidazol-4-yl)-2-oxopropyl phosphate + H2O (R03457, EC 4.2.1.19). Catalysed by imidazoleglycerol-phosphate dehydratase: 109817539.
7. 3-(Imidazol-4-yl)-2-oxopropyl phosphate <=> L-Histidinol phosphate. L-Histidinol phosphate + 2-Oxoglutarate <=> 3-(Imidazol-4-yl)-2-oxopropyl phosphate + L-Glutamate (R03243, EC 2.6.1.9). Catalysed by histidinol-phosphate aminotransferase: 109804373.
8. L-Histidinol phosphate <=> L-Histidinol. L-Histidinol phosphate + H2O <=> L-Histidinol + Orthophosphate (R03013, EC 3.1.3.15). Catalysed by inositol-phosphate phosphatase / L-galactose 1-phosphate phosphatase / histidinol-phosphatase: IMPL2 (109788874).
9. L-Histidinol <=> L-Histidinal. L-Histidinol + NAD+ <=> L-Histidinal + NADH + H+ (R03012, EC 1.1.1.23). Catalysed by histidinol dehydrogenase: 109811473, 109813211.
10. L-Histidinal <=> L-Histidine. L-Histidinal + H2O + NAD+ <=> L-Histidine + NADH + H+ (R01163, EC 1.1.1.23). Catalysed by histidinol dehydrogenase: 109811473, 109813211.

## De novo purine biosynthesis, PRPP + glutamine => IMP (module M00048, complete in this genome)
1. 5-Phospho-alpha-D-ribose 1-diphosphate + L-Glutamine <=> 5-Phosphoribosylamine. 5-Phosphoribosylamine + Diphosphate + L-Glutamate <=> L-Glutamine + 5-Phospho-alpha-D-ribose 1-diphosphate + H2O (R01072, EC 2.4.2.14). Catalysed by amidophosphoribosyltransferase: 109799174, ASE2 (109802371).
2. 5-Phosphoribosylamine <=> 5'-Phosphoribosylglycinamide. ATP + 5-Phosphoribosylamine + Glycine <=> ADP + Orthophosphate + 5'-Phosphoribosylglycinamide (R04144, EC 6.3.4.13). Catalysed by phosphoribosylamine---glycine ligase: PUR2 (109808067).
3. 5'-Phosphoribosylglycinamide <=> 5'-Phosphoribosyl-N-formylglycinamide. 10-Formyltetrahydrofolate + 5'-Phosphoribosylglycinamide <=> Tetrahydrofolate + 5'-Phosphoribosyl-N-formylglycinamide (R04325, EC 2.1.2.2). Catalysed by phosphoribosylglycinamide formyltransferase: 109788788, 109801748, 109802403, 109802648, 109802650.
4. 5'-Phosphoribosyl-N-formylglycinamide <=> 2-(Formamido)-N1-(5'-phosphoribosyl)acetamidine. ATP + 5'-Phosphoribosyl-N-formylglycinamide + L-Glutamine + H2O <=> ADP + Orthophosphate + 2-(Formamido)-N1-(5'-phosphoribosyl)acetamidine + L-Glutamate (R04463, EC 6.3.5.3). Catalysed by phosphoribosylformylglycinamidine synthase: PUR4 (109792413), 109810463.
5. 2-(Formamido)-N1-(5'-phosphoribosyl)acetamidine <=> Aminoimidazole ribotide. ATP + 2-(Formamido)-N1-(5'-phosphoribosyl)acetamidine <=> ADP + Orthophosphate + Aminoimidazole ribotide (R04208, EC 6.3.3.1). Catalysed by phosphoribosylformylglycinamidine cyclo-ligase: PUR5 (109799548).
6. Aminoimidazole ribotide <=> 5-Carboxyamino-1-(5-phospho-D-ribosyl)imidazole. Reaction R07404. No gene is listed for this step.
7. 5-Carboxyamino-1-(5-phospho-D-ribosyl)imidazole <=> 1-(5-Phospho-D-ribosyl)-5-amino-4-imidazolecarboxylate. Reaction R07405. No gene is listed for this step.
Alternative to steps 6-7: Aminoimidazole ribotide <=> 1-(5-Phospho-D-ribosyl)-5-amino-4-imidazolecarboxylate. 1-(5-Phospho-D-ribosyl)-5-amino-4-imidazolecarboxylate <=> Aminoimidazole ribotide + CO2 (R04209, EC 4.1.1.21). Catalysed by phosphoribosylaminoimidazole carboxylase: 109795409.
8. 1-(5-Phospho-D-ribosyl)-5-amino-4-imidazolecarboxylate <=> 1-(5'-Phosphoribosyl)-5-amino-4-(N-succinocarboxamide)-imidazole. ATP + 1-(5-Phospho-D-ribosyl)-5-amino-4-imidazolecarboxylate + L-Aspartate <=> ADP + Orthophosphate + 1-(5'-Phosphoribosyl)-5-amino-4-(N-succinocarboxamide)-imidazole (R04591, EC 6.3.2.6). Catalysed by phosphoribosylaminoimidazole-succinocarboxamide synthase: PUR7 (109789706).
9. 1-(5'-Phosphoribosyl)-5-amino-4-(N-succinocarboxamide)-imidazole <=> 1-(5'-Phosphoribosyl)-5-amino-4-imidazolecarboxamide. 1-(5'-Phosphoribosyl)-5-amino-4-(N-succinocarboxamide)-imidazole <=> Fumarate + 1-(5'-Phosphoribosyl)-5-amino-4-imidazolecarboxamide (R04559, EC 4.3.2.2). Catalysed by adenylosuccinate lyase: 109813898.
10. 1-(5'-Phosphoribosyl)-5-amino-4-imidazolecarboxamide <=> 1-(5'-Phosphoribosyl)-5-formamido-4-imidazolecarboxamide. 10-Formyltetrahydrofolate + 1-(5'-Phosphoribosyl)-5-amino-4-imidazolecarboxamide <=> Tetrahydrofolate + 1-(5'-Phosphoribosyl)-5-formamido-4-imidazolecarboxamide (R04560, EC 2.1.2.3). Catalysed by phosphoribosylaminoimidazolecarboxamide formyltransferase / IMP cyclohydrolase: 109788223.
11. 1-(5'-Phosphoribosyl)-5-formamido-4-imidazolecarboxamide <=> IMP. IMP + H2O <=> 1-(5'-Phosphoribosyl)-5-formamido-4-imidazolecarboxamide (R01127, EC 3.5.4.10). Catalysed by phosphoribosylaminoimidazolecarboxamide formyltransferase / IMP cyclohydrolase: 109788223.

## Methionine salvage pathway (module M00034, complete in this genome)
1. L-Methionine <=> S-Adenosyl-L-methionine. Orthophosphate + Diphosphate + S-Adenosyl-L-methionine <=> ATP + L-Methionine + H2O (R00177, EC 2.5.1.6). Catalysed by S-adenosylmethionine synthetase: 109788308, MAT3 (109792056), 109796585, 109796681, 109796779, 109805762, MTO3 (109808462), 109808944.
2. S-Adenosyl-L-methionine <=> S-Adenosylmethioninamine. S-Adenosyl-L-methionine + H+ <=> S-Adenosylmethioninamine + CO2 (R00178, EC 4.1.1.50). Catalysed by S-adenosylmethionine decarboxylase: 109791274, BUD2 (109795188), 109803526, 109809289.
3. S-Adenosylmethioninamine <=> 5'-Methylthioadenosine. S-Adenosylmethioninamine + Putrescine <=> 5'-Methylthioadenosine + Spermidine (R01920, EC 2.5.1.16). Catalysed by spermidine synthase: SPDS3 (109797457), 109800281, 109808954, 109809064, 109819327.
4. 5'-Methylthioadenosine <=> 5-Methylthio-D-ribose. 5'-Methylthioadenosine + H2O <=> Adenine + 5-Methylthio-D-ribose (R01401, EC 3.2.2.16). Catalysed by 5'-methylthioadenosine nucleosidase: 109801994, MTN1 (109801996).
5. 5-Methylthio-D-ribose <=> S-Methyl-5-thio-D-ribose 1-phosphate. ATP + 5-Methylthio-D-ribose <=> ADP + S-Methyl-5-thio-D-ribose 1-phosphate (R04143, EC 2.7.1.100). Catalysed by 5-methylthioribose kinase: MTK (109790684), 109816469.
6. S-Methyl-5-thio-D-ribose 1-phosphate <=> S-Methyl-5-thio-D-ribulose 1-phosphate (R04420, EC 5.3.1.23). Catalysed by methylthioribose-1-phosphate isomerase: 109817466.
7. S-Methyl-5-thio-D-ribulose 1-phosphate <=> 2,3-Diketo-5-methylthiopentyl-1-phosphate. S-Methyl-5-thio-D-ribulose 1-phosphate <=> 2,3-Diketo-5-methylthiopentyl-1-phosphate + H2O (R07392, EC 4.2.1.109). Catalysed by methylthioribulose 1-phosphate dehydratase / enolase-phosphatase E1: 109805886, 109812913.
8. 2,3-Diketo-5-methylthiopentyl-1-phosphate <=> 2-Hydroxy-3-keto-5-methylthiopentenyl-1-phosphate. Reaction R07393. No gene is listed for this step.
9. 2-Hydroxy-3-keto-5-methylthiopentenyl-1-phosphate <=> 1,2-Dihydroxy-5-(methylthio)pent-1-en-3-one. Reaction R07394. No gene is listed for this step.
Alternative to steps 8-9: 2,3-Diketo-5-methylthiopentyl-1-phosphate <=> 1,2-Dihydroxy-5-(methylthio)pent-1-en-3-one. 2,3-Diketo-5-methylthiopentyl-1-phosphate + H2O <=> 1,2-Dihydroxy-5-(methylthio)pent-1-en-3-one + Orthophosphate (R07395, EC 3.1.3.77). Catalysed by methylthioribulose 1-phosphate dehydratase / enolase-phosphatase E1: 109805886, 109812913.
10. 1,2-Dihydroxy-5-(methylthio)pent-1-en-3-one <=> 4-Methylthio-2-oxobutanoic acid. 1,2-Dihydroxy-5-(methylthio)pent-1-en-3-one + Oxygen <=> 4-Methylthio-2-oxobutanoic acid + Formate (R07364, EC 1.13.11.54). Catalysed by 1,2-dihydroxy-3-keto-5-methylthiopentene dioxygenase: ARD4 (109806351), 109815770.
11. 4-Methylthio-2-oxobutanoic acid => L-Methionine. 4-Methylthio-2-oxobutanoic acid + L-Glutamate <=> L-Methionine + 2-Oxoglutarate (R07396, EC 2.6.1.5). Catalysed by tyrosine aminotransferase: 109788742, 109810381, 109817239. Alternatively: L-Glutamine + 4-Methylthio-2-oxobutanoic acid <=> 2-Oxoglutaramate + L-Methionine (R12507, EC 2.6.1.117). Catalysed by L-glutamine---4-(methylsulfanyl)-2-oxobutanoate aminotransferase: 109809304, 109817949.

## Heme biosynthesis, plants and bacteria, glutamate => heme (module M00121, complete in this genome)
1. L-Glutamate <=> L-Glutamyl-tRNA(Glu). tRNA(Glu) + L-Glutamate + ATP <=> L-Glutamyl-tRNA(Glu) + Diphosphate + AMP (R05578, EC 6.1.1.17). Catalysed by glutamyl-tRNA synthetase: ERS (109791881), 109808271.
2. L-Glutamyl-tRNA(Glu) <=> (S)-4-Amino-5-oxopentanoate. L-Glutamyl-tRNA(Glu) + NADPH + H+ <=> (S)-4-Amino-5-oxopentanoate + tRNA(Glu) + NADP+ (R04109, EC 1.2.1.70). Catalysed by glutamyl-tRNA reductase: 109794067, 109808057, 109809637.
3. (S)-4-Amino-5-oxopentanoate <=> 5-Aminolevulinate. 5-Aminolevulinate <=> (S)-4-Amino-5-oxopentanoate (R02272, EC 5.4.3.8). Catalysed by glutamate-1-semialdehyde 2,1-aminomutase: 109810266.
4. 5-Aminolevulinate <=> Porphobilinogen. 2 5-Aminolevulinate <=> Porphobilinogen + 2 H2O (R00036, EC 4.2.1.24). Catalysed by porphobilinogen synthase: 109808004.
5. Porphobilinogen <=> Hydroxymethylbilane. 4 Porphobilinogen + H2O <=> Hydroxymethylbilane + 4 Ammonia (R00084, EC 2.5.1.61). Catalysed by hydroxymethylbilane synthase: 109798748, 109810978.
6. Hydroxymethylbilane <=> Uroporphyrinogen III. Hydroxymethylbilane <=> Uroporphyrinogen III + H2O (R03165, EC 4.2.1.75). Catalysed by uroporphyrinogen-III synthase: HEMD (109801736).
7. Uroporphyrinogen III <=> Coproporphyrinogen III. Uroporphyrinogen III <=> Coproporphyrinogen III + 4 CO2 (R03197, EC 4.1.1.37). Catalysed by uroporphyrinogen decarboxylase: HEME2 (109804101), HEME1 (109811933).
8. Coproporphyrinogen III <=> Protoporphyrinogen IX. Coproporphyrinogen III + Oxygen <=> Protoporphyrinogen IX + 2 CO2 + 2 H2O (R03220, EC 1.3.3.3). Catalysed by coproporphyrinogen III oxidase: 109814330, 109814340.
9. Protoporphyrinogen IX <=> Protoporphyrin. Protoporphyrinogen IX + 3 Oxygen <=> Protoporphyrin + 3 Hydrogen peroxide (R03222, EC 1.3.3.4). Catalysed by protoporphyrinogen/coproporphyrinogen III oxidase: HEMG2 (109801939), 109809878.
10. Protoporphyrin <=> Heme. Protoporphyrin + Fe2+ <=> Heme + 2 H+ (R00310, EC 4.98.1.1). Catalysed by protoporphyrin/coproporphyrin ferrochelatase: 109787794, 109796608, 109808455.

## Phylloquinone biosynthesis, chorismate (+ phytyl-PP) => phylloquinol (module M00932, complete in this genome)
1. Chorismate <=> Isochorismate (R01717, EC 5.4.4.2). Catalysed by menaquinone-specific isochorismate synthase: 109803597; isochorismate synthase / 2-succinyl-5-enolpyruvyl-6-hydroxy-3-cyclohexene-1-carboxylate synthase / 2-succinyl-6-hydroxy-2,4-cyclohexadiene-1-carboxylate synthase / o-succinylbenzoate synthase: PHYLLO (109807754).
2. Isochorismate <=> 2-Succinyl-5-enolpyruvyl-6-hydroxy-3-cyclohexene-1-carboxylate. Isochorismate + 2-Oxoglutarate <=> 2-Succinyl-5-enolpyruvyl-6-hydroxy-3-cyclohexene-1-carboxylate + CO2 (R08165, EC 2.2.1.9). Catalysed by isochorismate synthase / 2-succinyl-5-enolpyruvyl-6-hydroxy-3-cyclohexene-1-carboxylate synthase / 2-succinyl-6-hydroxy-2,4-cyclohexadiene-1-carboxylate synthase / o-succinylbenzoate synthase: PHYLLO.
3. 2-Succinyl-5-enolpyruvyl-6-hydroxy-3-cyclohexene-1-carboxylate <=> (1R,6R)-6-Hydroxy-2-succinylcyclohexa-2,4-diene-1-carboxylate. 2-Succinyl-5-enolpyruvyl-6-hydroxy-3-cyclohexene-1-carboxylate <=> (1R,6R)-6-Hydroxy-2-succinylcyclohexa-2,4-diene-1-carboxylate + Pyruvate (R08166, EC 4.2.99.20). Catalysed by isochorismate synthase / 2-succinyl-5-enolpyruvyl-6-hydroxy-3-cyclohexene-1-carboxylate synthase / 2-succinyl-6-hydroxy-2,4-cyclohexadiene-1-carboxylate synthase / o-succinylbenzoate synthase: PHYLLO.
4. (1R,6R)-6-Hydroxy-2-succinylcyclohexa-2,4-diene-1-carboxylate <=> 2-Succinylbenzoate. 2-Succinylbenzoate + H2O <=> (1R,6R)-6-Hydroxy-2-succinylcyclohexa-2,4-diene-1-carboxylate (R04031, EC 4.2.1.113). Catalysed by isochorismate synthase / 2-succinyl-5-enolpyruvyl-6-hydroxy-3-cyclohexene-1-carboxylate synthase / 2-succinyl-6-hydroxy-2,4-cyclohexadiene-1-carboxylate synthase / o-succinylbenzoate synthase: PHYLLO.
5. 2-Succinylbenzoate <=> 2-Succinylbenzoyl-CoA. ATP + 2-Succinylbenzoate + CoA <=> AMP + Diphosphate + 2-Succinylbenzoyl-CoA (R04030, EC 6.2.1.26). Catalysed by o-succinylbenzoate---CoA ligase: AAE14 (109804561).
6. 2-Succinylbenzoyl-CoA <=> 1,4-Dihydroxy-2-naphthoyl-CoA. 2-Succinylbenzoyl-CoA <=> 1,4-Dihydroxy-2-naphthoyl-CoA + H2O (R07263, EC 4.1.3.36). Catalysed by naphthoate synthase: ECHID (109808160).
7. 1,4-Dihydroxy-2-naphthoyl-CoA <=> 1,4-Dihydroxy-2-naphthoate. 1,4-Dihydroxy-2-naphthoyl-CoA + H2O <=> 1,4-Dihydroxy-2-naphthoate + CoA (R07262, EC 3.1.2.28). Catalysed by 1,4-dihydroxy-2-naphthoyl-CoA hydrolase: 109802355, 109807485.
8. 1,4-Dihydroxy-2-naphthoate <=> 2-Carboxy-1,4-naphthoquinone. Reaction R12254. No gene is listed for this step.
9. 2-Carboxy-1,4-naphthoquinone + Phytyl diphosphate <=> 2-Phytyl-1,4-naphthoquinone. Phytyl diphosphate + 2-Carboxy-1,4-naphthoquinone <=> 2-Phytyl-1,4-naphthoquinone + Diphosphate + CO2 (R12255, EC 2.5.1.130). Catalysed by 2-carboxy-1,4-naphthoquinone phytyltransferase: ABC4 (109804803).
10. 2-Phytyl-1,4-naphthoquinone <=> Demethylphylloquinol. 2-Phytyl-1,4-naphthoquinone + NADPH + H+ <=> Demethylphylloquinol + NADP+ (R11061, EC 1.6.5.12). Catalysed by demethylphylloquinone reductase: NDC1 (109789425).
11. Demethylphylloquinol <=> Phylloquinol. Demethylphylloquinol + S-Adenosyl-L-methionine <=> Phylloquinol + S-Adenosyl-L-homocysteine (R04994, EC 2.1.1.329). Catalysed by demethylphylloquinol methyltransferase: MENG (109801011).

## Riboflavin biosynthesis, plants and bacteria, GTP => riboflavin/FMN/FAD (module M00125, complete in this genome)
1. GTP <=> 2,5-Diamino-6-(5-phospho-D-ribosylamino)pyrimidin-4(3H)-one. GTP + 4 H2O <=> Formate + 2,5-Diamino-6-(5-phospho-D-ribosylamino)pyrimidin-4(3H)-one + 2 Orthophosphate (R00425, EC 3.5.4.25). Catalysed by 3,4-dihydroxy 2-butanone 4-phosphate synthase / GTP cyclohydrolase II: 109804199, 109805057, RIBA3 (109806565), 109813518.
2. 2,5-Diamino-6-(5-phospho-D-ribosylamino)pyrimidin-4(3H)-one <=> 5-Amino-6-(5'-phosphoribosylamino)uracil. 2,5-Diamino-6-(5-phospho-D-ribosylamino)pyrimidin-4(3H)-one + H2O <=> 5-Amino-6-(5'-phosphoribosylamino)uracil + Ammonia (R03459, EC 3.5.4.26). Catalysed by diaminohydroxyphosphoribosylaminopyrimidine deaminase / 5-amino-6-(5-phosphoribosylamino)uracil reductase: 109795523, 109801273, 109801804, 109804345.
3. 5-Amino-6-(5'-phosphoribosylamino)uracil <=> 5-Amino-6-(5'-phospho-D-ribitylamino)uracil. 5-Amino-6-(5'-phospho-D-ribitylamino)uracil + NADP+ <=> 5-Amino-6-(5'-phosphoribosylamino)uracil + NADPH + H+ (R03458, EC 1.1.1.193). Catalysed by diaminohydroxyphosphoribosylaminopyrimidine deaminase / 5-amino-6-(5-phosphoribosylamino)uracil reductase: 109795523, 109801273, 109801804, 109804345.
4. 5-Amino-6-(5'-phospho-D-ribitylamino)uracil <=> 5-Amino-6-(1-D-ribitylamino)uracil. 5-Amino-6-(5'-phospho-D-ribitylamino)uracil + H2O <=> 5-Amino-6-(1-D-ribitylamino)uracil + Orthophosphate (R07280, EC 3.1.3.104). Catalysed by FMN hydrolase / 5-amino-6-(5-phospho-D-ribitylamino)uracil phosphatase: FHY1 (109814709); 5-amino-6-(5-phospho-D-ribitylamino)uracil phosphatase: 109801580.
5. New starting compound: D-Ribulose 5-phosphate <=> L-3,4-Dihydroxybutan-2-one 4-phosphate. D-Ribulose 5-phosphate <=> L-3,4-Dihydroxybutan-2-one 4-phosphate + Formate (R07281, EC 4.1.99.12). Catalysed by 3,4-dihydroxy 2-butanone 4-phosphate synthase / GTP cyclohydrolase II: 109804199, 109805057, RIBA3, 109813518.
6. 5-Amino-6-(1-D-ribitylamino)uracil + L-3,4-Dihydroxybutan-2-one 4-phosphate <=> 6,7-Dimethyl-8-(D-ribityl)lumazine. 5-Amino-6-(1-D-ribitylamino)uracil + L-3,4-Dihydroxybutan-2-one 4-phosphate <=> 6,7-Dimethyl-8-(D-ribityl)lumazine + 2 H2O + Orthophosphate (R04457, EC 2.5.1.78). Catalysed by 6,7-dimethyl-8-ribityllumazine synthase: 109791976, 109812810.
7. 6,7-Dimethyl-8-(D-ribityl)lumazine <=> Riboflavin. 2 6,7-Dimethyl-8-(D-ribityl)lumazine <=> Riboflavin + 5-Amino-6-(1-D-ribitylamino)uracil (R00066, EC 2.5.1.9). Catalysed by riboflavin synthase: 109795211, 109816857.
8. Riboflavin <=> FMN. ATP + Riboflavin <=> ADP + FMN (R00549, EC 2.7.1.26). Catalysed by riboflavin kinase / FMN hydrolase: 109810341, 109812009, FMN/FHY (109812012).
9. FMN <=> FAD. ATP + FMN <=> Diphosphate + FAD (R00161, EC 2.7.7.2). Catalysed by FAD synthetase: 109796899.

## Leucine degradation, leucine => acetoacetate + acetyl-CoA (module M00036, complete in this genome)
1. L-Leucine <=> 4-Methyl-2-oxopentanoate. L-Leucine + 2-Oxoglutarate <=> 4-Methyl-2-oxopentanoate + L-Glutamate (R01090, EC 2.6.1.42). Catalysed by branched-chain amino acid aminotransferase: 109792171, 109797063, 109808771, 109809718, 109809943.
2. 4-Methyl-2-oxopentanoate + Enzyme N6-(lipoyl)lysine => [Dihydrolipoyllysine-residue (2-methylpropanoyl)transferase] S-(3-methylbutanoyl)dihydrolipoyllysine. 4-Methyl-2-oxopentanoate + Thiamin diphosphate <=> 3-Methyl-1-hydroxybutyl-ThPP + CO2 (R07601, EC 1.2.4.4). Catalysed by 2-oxoisovalerate dehydrogenase E1 component subunit alpha: 109795117, 109808045; 2-oxoisovalerate dehydrogenase E1 component subunit beta: 109803250. Then: 3-Methyl-1-hydroxybutyl-ThPP + Enzyme N6-(lipoyl)lysine <=> [Dihydrolipoyllysine-residue (2-methylpropanoyl)transferase] S-(3-methylbutanoyl)dihydrolipoyllysine + Thiamin diphosphate (R07602, EC 1.2.4.4). Catalysed by 2-oxoisovalerate dehydrogenase E1 component subunit alpha: 109795117, 109808045; 2-oxoisovalerate dehydrogenase E1 component subunit beta: 109803250.
3. [Dihydrolipoyllysine-residue (2-methylpropanoyl)transferase] S-(3-methylbutanoyl)dihydrolipoyllysine <=> 3-Methylbutanoyl-CoA + Enzyme N6-(dihydrolipoyl)lysine. 3-Methylbutanoyl-CoA + Enzyme N6-(dihydrolipoyl)lysine <=> CoA + [Dihydrolipoyllysine-residue (2-methylpropanoyl)transferase] S-(3-methylbutanoyl)dihydrolipoyllysine (R04097, EC 2.3.1.168). Catalysed by 2-oxoisovalerate dehydrogenase E2 component (dihydrolipoyl transacylase): BCE2 (109809914).
4. Enzyme N6-(dihydrolipoyl)lysine <=> Enzyme N6-(lipoyl)lysine. Reaction R07618 (109793046, LPD1, 109811008), as in step 6 of module M00009.
5. From the product of step 3: 3-Methylbutanoyl-CoA <=> 3-Methylcrotonyl-CoA. 3-Methylbutanoyl-CoA + FAD <=> 3-Methylcrotonyl-CoA + FADH2 (R04095, EC 1.3.8.4, 1.3.8.7). Catalysed by acyl-CoA dehydrogenase: IBR3; isovaleryl-CoA dehydrogenase: IVD (109798910).
6. 3-Methylcrotonyl-CoA <=> 3-Methylglutaconyl-CoA. ATP + 3-Methylcrotonyl-CoA + HCO3- <=> ADP + Orthophosphate + 3-Methylglutaconyl-CoA (R04138, EC 6.4.1.4). Catalysed by 3-methylcrotonyl-CoA carboxylase alpha subunit: 109791701; 3-methylcrotonyl-CoA carboxylase beta subunit: MCCB (109791362).
7. 3-Methylglutaconyl-CoA <=> (S)-3-Hydroxy-3-methylglutaryl-CoA. (S)-3-Hydroxy-3-methylglutaryl-CoA <=> 3-Methylglutaconyl-CoA + H2O (R02085, EC 4.2.1.18). Catalysed by methylglutaconyl-CoA hydratase: 109811787.
8. (S)-3-Hydroxy-3-methylglutaryl-CoA <=> Acetoacetate. (S)-3-Hydroxy-3-methylglutaryl-CoA <=> Acetyl-CoA + Acetoacetate (R01360, EC 4.1.3.4). Catalysed by hydroxymethylglutaryl-CoA lyase: 109796565, 109804906, 109806697.

## C5 isoprenoid biosynthesis, non-mevalonate pathway (module M00096, complete in this genome)
1. D-Glyceraldehyde 3-phosphate + Pyruvate <=> 1-Deoxy-D-xylulose 5-phosphate. Pyruvate + D-Glyceraldehyde 3-phosphate <=> 1-Deoxy-D-xylulose 5-phosphate + CO2 (R05636, EC 2.2.1.7). Catalysed by 1-deoxy-D-xylulose-5-phosphate synthase: DXPS3 (109790669), 109803898, 109807904, 109808184, 109809586, 109819082.
2. 1-Deoxy-D-xylulose 5-phosphate <=> 2-C-Methyl-D-erythritol 4-phosphate. 2-C-Methyl-D-erythritol 4-phosphate + NADP+ <=> 1-Deoxy-D-xylulose 5-phosphate + NADPH + H+ (R05688, EC 1.1.1.267). Catalysed by 1-deoxy-D-xylulose-5-phosphate reductoisomerase: 109791516, DXR (109812240).
3. 2-C-Methyl-D-erythritol 4-phosphate <=> 4-(Cytidine 5'-diphospho)-2-C-methyl-D-erythritol. 2-C-Methyl-D-erythritol 4-phosphate + CTP <=> 4-(Cytidine 5'-diphospho)-2-C-methyl-D-erythritol + Diphosphate (R05633, EC 2.7.7.60). Catalysed by 2-C-methyl-D-erythritol 4-phosphate cytidylyltransferase: ISPD (109811408).
4. 4-(Cytidine 5'-diphospho)-2-C-methyl-D-erythritol <=> 2-Phospho-4-(cytidine 5'-diphospho)-2-C-methyl-D-erythritol. 4-(Cytidine 5'-diphospho)-2-C-methyl-D-erythritol + ATP <=> 2-Phospho-4-(cytidine 5'-diphospho)-2-C-methyl-D-erythritol + ADP (R05634, EC 2.7.1.148). Catalysed by 4-diphosphocytidyl-2-C-methyl-D-erythritol kinase: CDPMEK (109811989).
5. 2-Phospho-4-(cytidine 5'-diphospho)-2-C-methyl-D-erythritol <=> 2-C-Methyl-D-erythritol 2,4-cyclodiphosphate. 2-Phospho-4-(cytidine 5'-diphospho)-2-C-methyl-D-erythritol <=> 2-C-Methyl-D-erythritol 2,4-cyclodiphosphate + CMP (R05637, EC 4.6.1.12). Catalysed by 2-C-methyl-D-erythritol 2,4-cyclodiphosphate synthase: ISPF (109799899).
6. 2-C-Methyl-D-erythritol 2,4-cyclodiphosphate <=> 1-Hydroxy-2-methyl-2-butenyl 4-diphosphate. 2-C-Methyl-D-erythritol 2,4-cyclodiphosphate + 2 Reduced ferredoxin <=> 1-Hydroxy-2-methyl-2-butenyl 4-diphosphate + H2O + 2 Oxidized ferredoxin (R08689, EC 1.17.7.1). Catalysed by (E)-4-hydroxy-3-methylbut-2-enyl-diphosphate synthase: HDS (109788104). Alternatively: 1-Hydroxy-2-methyl-2-butenyl 4-diphosphate + H2O + Oxidized flavodoxin <=> 2-C-Methyl-D-erythritol 2,4-cyclodiphosphate + Reduced flavodoxin (R10859, EC 1.17.7.3). Catalysed by (E)-4-hydroxy-3-methylbut-2-enyl-diphosphate synthase: HDS.
7. 1-Hydroxy-2-methyl-2-butenyl 4-diphosphate <=> Isopentenyl diphosphate. 1-Hydroxy-2-methyl-2-butenyl 4-diphosphate + 2 Reduced ferredoxin + 2 H+ <=> Isopentenyl diphosphate + 2 Oxidized ferredoxin + H2O (R05884, EC 1.17.7.4). Catalysed by 4-hydroxy-3-methylbut-2-en-1-yl diphosphate reductase: HDR (109800225).
8. Isopentenyl diphosphate <=> Dimethylallyl diphosphate (R01123, EC 5.3.3.2). Catalysed by isopentenyl-diphosphate Delta-isomerase: 109802969.

## Lysine biosynthesis, DAP aminotransferase pathway, aspartate => lysine (module M00527, complete in this genome)
1. L-Aspartate <=> 4-Phospho-L-aspartate. ATP + L-Aspartate <=> ADP + 4-Phospho-L-aspartate (R00480, EC 2.7.2.4). Catalysed by aspartate kinase: 109814628; bifunctional aspartokinase / homoserine dehydrogenase 1: 109807745, 109807968.
2. 4-Phospho-L-aspartate <=> L-Aspartate 4-semialdehyde. L-Aspartate 4-semialdehyde + Orthophosphate + NADP+ <=> 4-Phospho-L-aspartate + NADPH + H+ (R02291, EC 1.2.1.11). Catalysed by aspartate-semialdehyde dehydrogenase: 109803603.
3. L-Aspartate 4-semialdehyde <=> (2S,4S)-4-Hydroxy-2,3,4,5-tetrahydrodipicolinate. L-Aspartate 4-semialdehyde + Pyruvate <=> (2S,4S)-4-Hydroxy-2,3,4,5-tetrahydrodipicolinate + H2O (R10147, EC 4.3.3.7). Catalysed by 4-hydroxy-tetrahydrodipicolinate synthase: 109802466, DHDPS2 (109802832).
4. (2S,4S)-4-Hydroxy-2,3,4,5-tetrahydrodipicolinate <=> 2,3,4,5-Tetrahydrodipicolinate. 2,3,4,5-Tetrahydrodipicolinate + NAD+ + H2O <=> (2S,4S)-4-Hydroxy-2,3,4,5-tetrahydrodipicolinate + NADH + H+ (R04198, EC 1.17.1.8). Catalysed by 4-hydroxy-tetrahydrodipicolinate reductase: 109807480. Alternatively: 2,3,4,5-Tetrahydrodipicolinate + NADP+ + H2O <=> (2S,4S)-4-Hydroxy-2,3,4,5-tetrahydrodipicolinate + NADPH + H+ (R04199, EC 1.17.1.8). Catalysed by 4-hydroxy-tetrahydrodipicolinate reductase: 109807480.
5. 2,3,4,5-Tetrahydrodipicolinate <=> LL-2,6-Diaminoheptanedioate. LL-2,6-Diaminoheptanedioate + 2-Oxoglutarate <=> 2,3,4,5-Tetrahydrodipicolinate + L-Glutamate + H2O (R07613, EC 2.6.1.83). Catalysed by LL-diaminopimelate aminotransferase: 109805257, AGD2 (109808448), 109814807.
6. LL-2,6-Diaminoheptanedioate <=> meso-2,6-Diaminoheptanedioate (R02735, EC 5.1.1.7). Catalysed by diaminopimelate epimerase: 109797124.
7. meso-2,6-Diaminoheptanedioate <=> L-Lysine. meso-2,6-Diaminoheptanedioate <=> L-Lysine + CO2 (R00451, EC 4.1.1.20). Catalysed by diaminopimelate decarboxylase: 109797590.

## Deoxyribonucleotide biosynthesis, ADP/GDP/CDP/UDP => dATP/dGTP/dCTP/dUTP (module M00053, complete in this genome)
1. ADP <=> dADP. dADP + Thioredoxin disulfide + H2O <=> Thioredoxin + ADP (R02017, EC 1.17.4.1). Catalysed by ribonucleoside-diphosphate reductase subunit M1: 109797689, 109799467; ribonucleoside-diphosphate reductase subunit M2: RNR2A (109808687), TSO2 (109819173).
2. dADP <=> dATP. ATP + dADP <=> ADP + dATP (R01137, EC 2.7.4.6). Catalysed by nucleoside-diphosphate kinase: NDPK2 (109801075), 109805545, NDPK1 (109818369).
3. New starting compound: GDP <=> dGDP. dGDP + Thioredoxin disulfide + H2O <=> GDP + Thioredoxin (R02019, EC 1.17.4.1). Catalysed by ribonucleoside-diphosphate reductase subunit M1: 109797689, 109799467; ribonucleoside-diphosphate reductase subunit M2: RNR2A, TSO2.
4. dGDP <=> dGTP. ATP + dGDP <=> ADP + dGTP (R01857, EC 2.7.4.6). Catalysed by nucleoside-diphosphate kinase: NDPK2, 109805545, NDPK1.
5. New starting compound: CDP <=> dCDP. dCDP + Thioredoxin disulfide + H2O <=> Thioredoxin + CDP (R02024, EC 1.17.4.1). Catalysed by ribonucleoside-diphosphate reductase subunit M1: 109797689, 109799467; ribonucleoside-diphosphate reductase subunit M2: RNR2A, TSO2.
6. dCDP <=> dCTP. ATP + dCDP <=> ADP + dCTP (R02326, EC 2.7.4.6). Catalysed by nucleoside-diphosphate kinase: NDPK2, 109805545, NDPK1.
7. New starting compound: UDP <=> dUDP. dUDP + Thioredoxin disulfide + H2O <=> Thioredoxin + UDP (R02018, EC 1.17.4.1). Catalysed by ribonucleoside-diphosphate reductase subunit M1: 109797689, 109799467; ribonucleoside-diphosphate reductase subunit M2: RNR2A, TSO2.
8. dUDP <=> dUTP. ATP + dUDP <=> ADP + dUTP (R02331, EC 2.7.4.6). Catalysed by nucleoside-diphosphate kinase: NDPK2, 109805545, NDPK1.

## Ascorbate biosynthesis, plants, fructose-6P => ascorbate (module M00114, complete in this genome)
1. D-Fructose 6-phosphate <=> D-Mannose 6-phosphate. D-Mannose 6-phosphate <=> D-Fructose 6-phosphate (R00772, EC 5.3.1.8). Catalysed by mannose-6-phosphate isomerase: 109787821, 109806111.
2. D-Mannose 6-phosphate <=> D-Mannose 1-phosphate (R01818, EC 5.4.2.8). Catalysed by phosphomannomutase: PMM (109802205).
3. D-Mannose 1-phosphate <=> GDP-mannose. GTP + D-Mannose 1-phosphate <=> Diphosphate + GDP-mannose (R00885, EC 2.7.7.13). Catalysed by mannose-1-phosphate guanylyltransferase: 109793194, 109793605, 109815185, 109817441.
4. GDP-mannose <=> GDP-L-galactose (R00889, EC 5.1.3.18). Catalysed by GDP-D-mannose 3', 5'-epimerase: 109791853, 109797468.
5. GDP-L-galactose <=> beta-L-Galactose 1-phosphate. GDP-L-galactose + D-Mannose 1-phosphate <=> beta-L-Galactose 1-phosphate + GDP-mannose (R07678, EC 2.7.7.69). Catalysed by GDP-L-galactose phosphorylase: 109790922, 109811290.
6. beta-L-Galactose 1-phosphate <=> L-Galactose. beta-L-Galactose 1-phosphate + H2O <=> L-Galactose + Orthophosphate (R07674, EC 3.1.3.93). Catalysed by inositol-phosphate phosphatase / L-galactose 1-phosphate phosphatase: 109804004, 109808510; inositol-phosphate phosphatase / L-galactose 1-phosphate phosphatase / histidinol-phosphatase: IMPL2.
7. L-Galactose <=> L-Galactono-1,4-lactone. L-Galactose + NAD+ <=> L-Galactono-1,4-lactone + NADH + H+ (R07675, EC 1.1.1.316). Catalysed by L-galactose dehydrogenase: 109809791.
8. L-Galactono-1,4-lactone <=> Ascorbate. L-Galactono-1,4-lactone + 2 Ferricytochrome c <=> Ascorbate + 2 Ferrocytochrome c + 2 H+ (R00640, EC 1.3.2.3). Catalysed by L-galactono-1,4-lactone dehydrogenase: GLDH (109805599).
